A KEGG organism pathway
Organism: Pseudarthrobacter defluvii (Prokaryotes > Bacteria > Actinomycetota > Pseudarthrobacter)
Genes are placed on KEGG's reference pathway by orthology. The organism may not use every step.
Only part of this genome's gene assignments is listed here. (part 8 of 8)

## Further reactions
  Ethanol <=> Acetaldehyde. Ethanol + NADP+ <=> Acetaldehyde + NADPH + H+ (R00746, EC 1.1.1.2). Catalysed by alcohol dehydrogenase (NADP+): JCQ34_11930, JCQ34_16540.
  Ethanol <=> Acetaldehyde. Ethanol + NAD+ <=> Acetaldehyde + NADH + H+ (R00754, EC 1.1.1.1). Catalysed by alcohol dehydrogenase: JCQ34_08410; alcohol dehydrogenase, propanol-preferring: JCQ34_08800, JCQ34_12075, adhP, JCQ34_16745.
  Dolichyl phosphate D-mannose <=> GDP-mannose + Dolichyl phosphate. GDP-mannose + Dolichyl phosphate <=> GDP + Dolichyl phosphate D-mannose (R01009, EC 2.4.1.83). Catalysed by dolichol-phosphate mannosyltransferase: JCQ34_09660.
  D-Ribose <=> D-Ribose 5-phosphate. ATP + D-Ribose <=> ADP + D-Ribose 5-phosphate (R01051, EC 2.7.1.15). Catalysed by ribokinase: JCQ34_00630, JCQ34_04955.
  O-Acetyl-L-homoserine <=> L-Homocysteine. O-Acetyl-L-homoserine + Hydrogen sulfide <=> L-Homocysteine + Acetate (R01287, EC 2.5.1.49). Catalysed by O-acetylhomoserine (thiol)-lyase: JCQ34_02525, JCQ34_06405.
  5-Methylcytosine <=> Thymine. 5-Methylcytosine + H2O <=> Thymine + Ammonia (R01411, EC 3.5.4.1). Catalysed by cytosine/creatinine deaminase: JCQ34_18155.
  D-Xylose <=> D-Xylulose (R01432, EC 5.3.1.5). Catalysed by xylose isomerase: xylA.
  D-Xylose <=> Xylitol. Xylitol + Oxygen <=> D-Xylose + Hydrogen peroxide (R07152, EC 1.1.3.41). Catalysed by alditol oxidase: JCQ34_00240.
  Deoxycytidine <=> dCMP. dCMP + H2O <=> Deoxycytidine + Orthophosphate (R01664, EC 3.1.3.5). Catalysed by 5'-nucleotidase: JCQ34_03305; 5'-nucleotidase: JCQ34_02465.
  Pyridoxal <=> Pyridoxine. Pyridoxine + NADP+ <=> Pyridoxal + NADPH + H+ (R01708, EC 1.1.1.65). Catalysed by pyridoxine 4-dehydrogenase: JCQ34_17995.
  Pyridoxal <=> Pyridoxamine. Pyridoxamine + H2O + Oxygen <=> Pyridoxal + Ammonia + Hydrogen peroxide (R01710, EC 1.4.3.5). Catalysed by pyridoxamine 5'-phosphate oxidase: JCQ34_07235.
  Pyridoxal <=> Pyridoxine. Pyridoxine + Oxygen <=> Pyridoxal + Hydrogen peroxide (R01711, EC 1.4.3.5). Catalysed by pyridoxamine 5'-phosphate oxidase: JCQ34_07235.
  (R)-S-Lactoylglutathione <=> (R)-Lactate. (R)-S-Lactoylglutathione + H2O <=> Glutathione + (R)-Lactate (R01736, EC 3.1.2.6). Catalysed by hydroxyacylglutathione hydrolase: JCQ34_15150.
  O-Acetyl-L-homoserine <=> L-Homoserine. Acetyl-CoA + L-Homoserine <=> CoA + O-Acetyl-L-homoserine (R01776, EC 2.3.1.31). Catalysed by homoserine O-acetyltransferase/O-succinyltransferase: JCQ34_06410.
  Quinate <=> 3-Dehydroquinate. Quinate + NAD+ <=> 3-Dehydroquinate + NADH + H+ (R01872, EC 1.1.1.24). Catalysed by quinate/shikimate dehydrogenase (NAD+): JCQ34_19030.
  O-Acetyl-L-homoserine <=> L-Homocysteine. O-Acetyl-L-homoserine + Thiosulfate + Thioredoxin + H+ <=> L-Homocysteine + Sulfite + Thioredoxin disulfide + Acetate (R02026). Catalysed by cystathionine gamma-synthase: JCQ34_03430, JCQ34_13960; O-acetylhomoserine (thiol)-lyase: JCQ34_02525, JCQ34_06405.
  Imidazole-4-acetaldehyde <=> Imidazole-4-acetate. Imidazole-4-acetaldehyde + NAD+ + H2O <=> Imidazole-4-acetate + NADH + H+ (R04065, EC 1.2.1.3). Catalysed by aldehyde dehydrogenase (NAD+): JCQ34_00495.
  D-Mannitol 1-phosphate <=> D-Fructose 6-phosphate. D-Mannitol 1-phosphate + NAD+ <=> D-Fructose 6-phosphate + NADH + H+ (R00758, EC 1.1.1.17). Catalysed by mannitol-1-phosphate 5-dehydrogenase: JCQ34_18680.
  Nicotinamide-beta-riboside <=> Nicotinamide. Nicotinamide-beta-riboside + Orthophosphate <=> Nicotinamide + alpha-D-Ribose 1-phosphate (R02294, EC 2.4.2.1). Catalysed by purine-nucleoside phosphorylase: JCQ34_06125.
  Nicotinamide-beta-riboside <=> Nicotinamide D-ribonucleotide. Nicotinamide D-ribonucleotide + H2O <=> Nicotinamide-beta-riboside + Orthophosphate (R02323, EC 3.1.3.5). Catalysed by 5'-nucleotidase: JCQ34_03305; 5'-nucleotidase: JCQ34_02465.
  Nicotinamide D-ribonucleotide <=> NAD+. NAD+ + H2O <=> AMP + Nicotinamide D-ribonucleotide (R00103, EC 3.6.1.22). Catalysed by NAD+ diphosphatase: nudC.
  Nicotinamide D-ribonucleotide <=> NAD+. ATP + Nicotinamide D-ribonucleotide <=> Diphosphate + NAD+ (R00137, EC 2.7.7.18). Catalysed by nicotinate-nucleotide adenylyltransferase: JCQ34_10730.
  Nicotinamide D-ribonucleotide <=> Nicotinate D-ribonucleotide. Nicotinamide D-ribonucleotide + H2O <=> Nicotinate D-ribonucleotide + Ammonia (R02322, EC 3.5.1.42). Catalysed by nicotinamide-nucleotide amidase: JCQ34_07020.
  L-Rhamnose <=> L-Rhamnulose (R02437, EC 5.3.1.14). Catalysed by L-rhamnose isomerase / sugar isomerase: rhaI (JCQ34_15675).
  L-Rhamnulose <=> L-Rhamnulose 1-phosphate. ATP + L-Rhamnulose <=> ADP + L-Rhamnulose 1-phosphate (R03014, EC 2.7.1.5). Catalysed by rhamnulokinase: JCQ34_15665.
  Deoxycytidine <=> Deoxyuridine. Deoxycytidine + H2O <=> Deoxyuridine + Ammonia (R02485, EC 3.5.4.5). Catalysed by cytidine deaminase: JCQ34_05650.
  Deoxyuridine <=> dUMP. ATP + Deoxyuridine <=> ADP + dUMP (R02099, EC 2.7.1.21). Catalysed by thymidine kinase: JCQ34_07850.
  Deoxyuridine <=> dUMP. dUMP + H2O <=> Deoxyuridine + Orthophosphate (R02102, EC 3.1.3.5). Catalysed by 5'-nucleotidase: JCQ34_03305; 5'-nucleotidase: JCQ34_02465.
  Deoxyuridine <=> Uracil. Deoxyuridine + Orthophosphate <=> Uracil + 2-Deoxy-D-ribose 1-phosphate (R02484, EC 2.4.2.4, 2.4.2.1). Catalysed by thymidine phosphorylase: JCQ34_05655; purine-nucleoside phosphorylase: JCQ34_06125.
  Mannitol <=> D-Mannitol 1-phosphate. Protein N(pi)-phospho-L-histidine + Mannitol <=> Protein histidine + D-Mannitol 1-phosphate (R02704, EC 2.7.1.197). Catalysed by mannitol PTS system EIICBA or EIICB component: JCQ34_18685.
  beta-D-Fructose 6-phosphate <=> alpha-D-Glucose 6-phosphate. alpha-D-Glucose 6-phosphate <=> beta-D-Fructose 6-phosphate (R02740, EC 5.3.1.9). Catalysed by glucose-6-phosphate isomerase: JCQ34_09170.
  2-Deoxy-D-ribose 5-phosphate <=> D-Glyceraldehyde 3-phosphate. 2-Deoxy-D-ribose 5-phosphate <=> D-Glyceraldehyde 3-phosphate + Acetaldehyde (R01066, EC 4.1.2.4). Catalysed by deoxyribose-phosphate aldolase: deoC (JCQ34_06090).
  2-Deoxy-D-ribose 5-phosphate <=> Deoxyribose. 2-Deoxy-D-ribose 5-phosphate + ADP <=> Deoxyribose + ATP (R02750, EC 2.7.1.15). Catalysed by ribokinase: JCQ34_00630, JCQ34_04955.
  3-Oxoacyl-[acyl-carrier protein] <=> (3R)-3-Hydroxyacyl-[acyl-carrier protein]. (3R)-3-Hydroxyacyl-[acyl-carrier protein] + NADP+ <=> 3-Oxoacyl-[acyl-carrier protein] + NADPH + H+ (R02767, EC 1.1.1.100). Catalysed by 3-oxoacyl-[acyl-carrier protein] reductase: JCQ34_09330, JCQ34_09435, JCQ34_13945, JCQ34_16665.
  UDP-N-acetylmuramoyl-L-alanine <=> UDP-N-acetylmuramoyl-L-alanyl-D-glutamate. ATP + UDP-N-acetylmuramoyl-L-alanine + D-Glutamate <=> ADP + Orthophosphate + UDP-N-acetylmuramoyl-L-alanyl-D-glutamate (R02783, EC 6.3.2.9). Catalysed by UDP-N-acetylmuramoylalanine--D-glutamate ligase: JCQ34_07570.
  UDP-N-acetylmuramoyl-L-alanyl-gamma-D-glutamyl-L-lysine <=> UDPMurNAc(oyl-L-Ala-D-gamma-Glu-L-Lys-D-Ala-D-Ala). ATP + UDP-N-acetylmuramoyl-L-alanyl-gamma-D-glutamyl-L-lysine + D-Alanyl-D-alanine <=> ADP + Orthophosphate + UDPMurNAc(oyl-L-Ala-D-gamma-Glu-L-Lys-D-Ala-D-Ala) (R04573, EC 6.3.2.10). Catalysed by UDP-N-acetylmuramoyl-tripeptide--D-alanyl-D-alanine ligase: JCQ34_07560.
  UDPMurNAc(oyl-L-Ala-D-gamma-Glu-L-Lys-D-Ala-D-Ala) <=> MurAc(oyl-L-Ala-D-gamma-Glu-L-Lys-D-Ala-D-Ala)-diphospho-undecaprenol. UDPMurNAc(oyl-L-Ala-D-gamma-Glu-L-Lys-D-Ala-D-Ala) + di-trans,poly-cis-Undecaprenyl phosphate <=> UMP + MurAc(oyl-L-Ala-D-gamma-Glu-L-Lys-D-Ala-D-Ala)-diphospho-undecaprenol (R05629, EC 2.7.8.13). Catalysed by phospho-N-acetylmuramoyl-pentapeptide-transferase: JCQ34_07565.
  MurAc(oyl-L-Ala-D-gamma-Glu-L-Lys-D-Ala-D-Ala)-diphospho-undecaprenol <=> Undecaprenyl-diphospho-N-acetylmuramoyl-(N-acetylglucosamine)-L-alanyl-gamma-D-glutamyl-L-lysyl-D-alanyl-D-alanine. MurAc(oyl-L-Ala-D-gamma-Glu-L-Lys-D-Ala-D-Ala)-diphospho-undecaprenol + UDP-N-acetyl-alpha-D-glucosamine <=> Undecaprenyl-diphospho-N-acetylmuramoyl-(N-acetylglucosamine)-L-alanyl-gamma-D-glutamyl-L-lysyl-D-alanyl-D-alanine + UDP (R05662, EC 2.4.1.227). Catalysed by UDP-N-acetylglucosamine--N-acetylmuramyl-(pentapeptide) pyrophosphoryl-undecaprenol N-acetylglucosamine transferase: murG.
  Undecaprenyl-diphospho-N-acetylmuramoyl-(N-acetylglucosamine)-L-alanyl-gamma-D-glutamyl-L-lysyl-D-alanyl-D-alanine <=> Undecaprenyl-diphospho-N-acetylmuramoyl-(N-acetylglucosamine)-L-alanyl-D-isoglutaminyl-L-lysyl-D-alanyl-D-alanine. ATP + Undecaprenyl-diphospho-N-acetylmuramoyl-(N-acetylglucosamine)-L-alanyl-gamma-D-glutamyl-L-lysyl-D-alanyl-D-alanine + Ammonia <=> ADP + Orthophosphate + Undecaprenyl-diphospho-N-acetylmuramoyl-(N-acetylglucosamine)-L-alanyl-D-isoglutaminyl-L-lysyl-D-alanyl-D-alanine (R05030, EC 6.3.5.13). Catalysed by lipid II isoglutaminyl synthase (glutamine-hydrolysing): JCQ34_10210; lipid II isoglutaminyl synthase (glutamine-hydrolysing): JCQ34_10205.
  Undecaprenyl-diphospho-N-acetylmuramoyl-(N-acetylglucosamine)-L-alanyl-gamma-D-glutamyl-L-lysyl-(L-alanyl)-D-alanyl-D-alanine <=> Undecaprenyl-diphospho-N-acetylmuramoyl-(N-acetylglucosamine)-L-alanyl-gamma-D-glutamyl-L-lysyl-(L-alanyl-L-alanyl)-D-alanyl-D-alanine. L-Alanyl-tRNA + Undecaprenyl-diphospho-N-acetylmuramoyl-(N-acetylglucosamine)-L-alanyl-gamma-D-glutamyl-L-lysyl-(L-alanyl)-D-alanyl-D-alanine <=> tRNA(Ala) + Undecaprenyl-diphospho-N-acetylmuramoyl-(N-acetylglucosamine)-L-alanyl-gamma-D-glutamyl-L-lysyl-(L-alanyl-L-alanyl)-D-alanyl-D-alanine (R08780, EC 2.3.2.-). Catalysed by alanine adding enzyme: JCQ34_03710.
  XTP <=> Xanthosine 5'-phosphate. XTP + H2O <=> Xanthosine 5'-phosphate + Diphosphate (R02720, EC 3.6.1.66). Catalysed by XTP/dITP diphosphohydrolase: rdgB.
  Pantetheine <=> Pantetheine 4'-phosphate. ATP + Pantetheine <=> ADP + Pantetheine 4'-phosphate (R02971, EC 2.7.1.33). Catalysed by type I pantothenate kinase: JCQ34_13245.
  3-Mercaptolactate <=> Mercaptopyruvate. 3-Mercaptolactate + NAD+ <=> Mercaptopyruvate + NADH + H+ (R03104, EC 1.1.1.27). Catalysed by L-lactate dehydrogenase: JCQ34_18575.
  UDP-N-acetylmuramoyl-L-alanine <=> UDP-N-acetylmuramate. ATP + UDP-N-acetylmuramate + L-Alanine <=> ADP + Orthophosphate + UDP-N-acetylmuramoyl-L-alanine (R03193, EC 6.3.2.8). Catalysed by UDP-N-acetylmuramate--alanine ligase: JCQ34_07585.
  O-Acetyl-L-homoserine <=> L-Cystathionine. O-Acetyl-L-homoserine + L-Cysteine <=> L-Cystathionine + Acetate (R03217, EC 2.5.1.48). Catalysed by cystathionine gamma-synthase: JCQ34_03430, JCQ34_13960.
  4-Trimethylammoniobutanal <=> 4-Trimethylammoniobutanoate. 4-Trimethylammoniobutanal + NAD+ + H2O <=> 4-Trimethylammoniobutanoate + NADH + H+ (R03283, EC 1.2.1.3). Catalysed by aldehyde dehydrogenase (NAD+): JCQ34_00495.
  2-Carboxy-2,5-dihydro-5-oxofuran-2-acetate <=> 3-Carboxy-cis,cis-muconate (R03307, EC 5.5.1.2). Catalysed by 3-carboxy-cis,cis-muconate cycloisomerase: JCQ34_19010.
  3-Carboxy-cis,cis-muconate <=> 3,4-Dihydroxybenzoate. 3,4-Dihydroxybenzoate + Oxygen <=> 3-Carboxy-cis,cis-muconate (R01631, EC 1.13.11.3). Catalysed by protocatechuate 3,4-dioxygenase, alpha subunit: pcaG (JCQ34_19015); protocatechuate 3,4-dioxygenase, beta subunit: pcaH (JCQ34_19020).
  2-Carboxy-2,5-dihydro-5-oxofuran-2-acetate <=> 2-Oxo-2,3-dihydrofuran-5-acetate. 2-Carboxy-2,5-dihydro-5-oxofuran-2-acetate <=> 2-Oxo-2,3-dihydrofuran-5-acetate + CO2 (R03470, EC 4.1.1.44). Catalysed by 4-carboxymuconolactone decarboxylase: pcaC (JCQ34_19000).
  Carbamate <=> Carbamoyl phosphate. ATP + Carbamate <=> ADP + Carbamoyl phosphate (R01395, EC 6.3.5.5). Catalysed by carbamoyl-phosphate synthase large subunit: carB; carbamoyl-phosphate synthase small subunit: carA.
  D-Allose 6-phosphate <=> D-Allulose 6-phosphate (R09030, EC 5.3.1.6). Catalysed by ribose 5-phosphate isomerase B: JCQ34_03970, JCQ34_10860.
  L-Selenocysteine <=> L-Alanine + Hydrogen selenide. L-Selenocysteine + Reduced acceptor <=> Hydrogen selenide + L-Alanine + Acceptor (R03599, EC 4.4.1.16). Catalysed by cysteine desulfurase / selenocysteine lyase: JCQ34_06050.
  Hydrogen selenide <=> Selenophosphoric acid. ATP + Hydrogen selenide + H2O <=> AMP + Selenophosphoric acid + Orthophosphate (R03595, EC 2.7.9.3). Catalysed by selenide, water dikinase: selD (JCQ34_08770).
  Selenophosphoric acid <=> L-Selenocysteinyl-tRNA(Sec). L-Seryl-tRNA(Sec) + Selenophosphoric acid <=> L-Selenocysteinyl-tRNA(Sec) + Orthophosphate (R08219, EC 2.9.1.1). Catalysed by L-seryl-tRNA(Ser) seleniumtransferase: JCQ34_08780.
  2-Dehydro-3-deoxy-L-fuconate <=> L-Fuconate. L-Fuconate <=> 2-Dehydro-3-deoxy-L-fuconate + H2O (R03688, EC 4.2.1.68). Catalysed by L-fuconate dehydratase: JCQ34_04340.
  Aminoacetone <=> Methylglyoxal. Aminoacetone + H2O + Oxygen <=> Methylglyoxal + Ammonia + Hydrogen peroxide (R02529, EC 1.4.3.21). Catalysed by primary-amine oxidase: JCQ34_17555.
  Phylloquinone <=> Phylloquinol. Phylloquinone + NADH + H+ <=> Phylloquinol + NAD+ (R03816, EC 1.6.5.2). Catalysed by NAD(P)H dehydrogenase (quinone): JCQ34_02085, JCQ34_18510.
  Glutaminyl-tRNA <=> L-Glutamyl-tRNA(Gln). Glutaminyl-tRNA + L-Glutamate + Orthophosphate + ADP <=> L-Glutamyl-tRNA(Gln) + L-Glutamine + ATP + H2O (R03905, EC 6.3.5.7). Catalysed by aspartyl-tRNA(Asn)/glutamyl-tRNA(Gln) amidotransferase subunit A: gatA (JCQ34_06345); aspartyl-tRNA(Asn)/glutamyl-tRNA(Gln) amidotransferase subunit B: gatB (JCQ34_06350); aspartyl-tRNA(Asn)/glutamyl-tRNA(Gln) amidotransferase subunit C: gatC (JCQ34_06340).
  3-Hydroxyisovaleryl-CoA <=> 3-Methylcrotonyl-CoA. 3-Hydroxyisovaleryl-CoA <=> 3-Methylcrotonyl-CoA + H2O (R04137, EC 4.2.1.17). Catalysed by enoyl-CoA hydratase: JCQ34_02365.
  alpha-D-Galactosyl-(1->4)-beta-D-galactosyl-(1->4)-beta-D-glucosyl-(1<->1)-ceramide <=> Lactosylceramide. alpha-D-Galactosyl-(1->4)-beta-D-galactosyl-(1->4)-beta-D-glucosyl-(1<->1)-ceramide + H2O <=> D-Galactose + Lactosylceramide (R03618, EC 3.2.1.22). Catalysed by alpha-galactosidase: JCQ34_16025.
  (2S,3S)-3-Hydroxy-2-methylbutanoyl-CoA <=> 2-Methylbut-2-enoyl-CoA. (2S,3S)-3-Hydroxy-2-methylbutanoyl-CoA <=> 2-Methylbut-2-enoyl-CoA + H2O (R04204, EC 4.2.1.17). Catalysed by enoyl-CoA hydratase: JCQ34_02365.
  2-Methylbut-2-enoyl-CoA <=> (S)-2-Methylbutanoyl-CoA. (S)-2-Methylbutanoyl-CoA + Acceptor <=> 2-Methylbut-2-enoyl-CoA + Reduced acceptor (R03172, EC 1.3.8.5). Catalysed by short-chain 2-methylacyl-CoA dehydrogenase: JCQ34_06705.
  (1E)-4-Oxobut-1-ene-1,2,4-tricarboxylate <=> (1E,3E)-4-Hydroxybuta-1,3-diene-1,2,4-tricarboxylate (R07839, EC 5.3.2.8). Catalysed by 4-oxalomesaconate tautomerase: JCQ34_19085.
  O-1-Alk-1-enyl-2-acyl-sn-glycero-3-phosphoethanolamine <=> 1-Alkenyl-2-acylglycerol. O-1-Alk-1-enyl-2-acyl-sn-glycero-3-phosphoethanolamine + H2O <=> 1-Alkenyl-2-acylglycerol + Ethanolamine phosphate (R07381, EC 3.1.4.3). Catalysed by phospholipase C: JCQ34_04755, JCQ34_08605, JCQ34_14525.
  4-Carboxy-4-hydroxy-2-oxoadipate <=> (1E)-4-Oxobut-1-ene-1,2,4-tricarboxylate. 4-Carboxy-4-hydroxy-2-oxoadipate <=> (1E)-4-Oxobut-1-ene-1,2,4-tricarboxylate + H2O (R04478, EC 4.2.1.83). Catalysed by 4-oxalmesaconate hydratase: JCQ34_18950.
  Phenylpropanoate <=> cis-3-(Carboxy-ethyl)-3,5-cyclo-hexadiene-1,2-diol. Phenylpropanoate + Oxygen + NADH + H+ <=> cis-3-(Carboxy-ethyl)-3,5-cyclo-hexadiene-1,2-diol + NAD+ (R06782, EC 1.14.12.19). Catalysed by 3-phenylpropionate/trans-cinnamate dioxygenase ferredoxin reductase component: JCQ34_00485, JCQ34_06095, JCQ34_08310; 3-phenylpropionate/trans-cinnamate dioxygenase ferredoxin component: JCQ34_09225.
  5-Hydroxyindoleacetaldehyde <=> 5-Hydroxyindoleacetate. 5-Hydroxyindoleacetaldehyde + NAD+ + H2O <=> 5-Hydroxyindoleacetate + H+ + NADH (R04903, EC 1.2.1.3). Catalysed by aldehyde dehydrogenase (NAD+): JCQ34_00495.
  L-Selenocysteine <=> L-Selenocystathionine. O-Phosphorylhomoserine + L-Selenocysteine <=> L-Selenocystathionine + Orthophosphate (R04944, EC 2.5.1.48). Catalysed by cystathionine gamma-synthase: JCQ34_03430, JCQ34_13960.
  Selenohomocysteine <=> L-Selenomethionine. Selenohomocysteine + 5-Methyltetrahydropteroyltri-L-glutamate <=> L-Selenomethionine + Tetrahydropteroyltri-L-glutamate (R09365, EC 2.1.1.13, 2.1.1.14). Catalysed by 5-methyltetrahydrofolate--homocysteine methyltransferase: metH; 5-methyltetrahydropteroyltriglutamate--homocysteine methyltransferase: JCQ34_02490, metE.
  L-Selenomethionine <=> Selenomethionyl-tRNA(Met). ATP + L-Selenomethionine + tRNA(Met) <=> AMP + Diphosphate + Selenomethionyl-tRNA(Met) (R04773, EC 6.1.1.10). Catalysed by methionyl-tRNA synthetase: JCQ34_11430.
  L-Selenocysteine <=> L-Selenocystathionine. O-Succinyl-L-homoserine + L-Selenocysteine <=> L-Selenocystathionine + Succinate (R04946, EC 2.5.1.48). Catalysed by cystathionine gamma-synthase: JCQ34_03430, JCQ34_13960.
  trans-3-Chloroacrylic acid <=> trans-3-Chloroallyl aldehyde. trans-3-Chloroallyl aldehyde + H2O <=> trans-3-Chloroacrylic acid + 2 H+ (R05237, EC 1.2.1.3). Catalysed by aldehyde dehydrogenase (NAD+): JCQ34_00495.
  trans-3-Chloroallyl aldehyde <=> trans-3-Chloro-2-propene-1-ol. trans-3-Chloro-2-propene-1-ol + NAD+ <=> trans-3-Chloroallyl aldehyde + NADH + H+ (R05233, EC 1.1.1.1). Catalysed by alcohol dehydrogenase: JCQ34_08410; alcohol dehydrogenase, propanol-preferring: JCQ34_08800, JCQ34_12075, adhP, JCQ34_16745.
  cis-3-Chloroacrylic acid <=> cis-3-Chloroallyl aldehyde. cis-3-Chloroallyl aldehyde + H2O <=> cis-3-Chloroacrylic acid + 2 H+ (R05238, EC 1.2.1.3). Catalysed by aldehyde dehydrogenase (NAD+): JCQ34_00495.
  cis-3-Chloroallyl aldehyde <=> cis-3-Chloro-2-propene-1-ol. cis-3-Chloro-2-propene-1-ol + NAD+ <=> cis-3-Chloroallyl aldehyde + NADH + H+ (R05234, EC 1.1.1.1). Catalysed by alcohol dehydrogenase: JCQ34_08410; alcohol dehydrogenase, propanol-preferring: JCQ34_08800, JCQ34_12075, adhP, JCQ34_16745.
  Chloroacetic acid <=> Chloroacetaldehyde. Chloroacetaldehyde + NAD+ + H2O <=> Chloroacetic acid + NADH + H+ (R05286, EC 1.2.1.3). Catalysed by aldehyde dehydrogenase (NAD+): JCQ34_00495.
  Chloroacetic acid <=> Glycolate. Chloroacetic acid + H2O <=> Glycolate + Hydrochloric acid (R05287, EC 3.8.1.2). Catalysed by 2-haloacid dehalogenase: JCQ34_04970, JCQ34_15100.
  Adipate semialdehyde <=> Adipate. Adipate semialdehyde + NADP+ + H2O <=> Adipate + NADPH + H+ (R05099, EC 1.2.1.4). Catalysed by NADP-dependent aldehyde dehydrogenase: JCQ34_15810.
  cis-2-Chloro-4-carboxymethylenebut-2-en-1,4-olide <=> 2-Chloromaleylacetate. cis-2-Chloro-4-carboxymethylenebut-2-en-1,4-olide + H2O <=> 2-Chloromaleylacetate (R05511, EC 3.1.1.45). Catalysed by carboxymethylenebutenolidase: JCQ34_15515.
  4-Chlorocatechol <=> 5-Chloro-2-hydroxymuconic semialdehyde. 4-Chlorocatechol + Oxygen <=> 5-Chloro-2-hydroxymuconic semialdehyde (R05406, EC 1.13.11.2). Catalysed by catechol 2,3-dioxygenase: JCQ34_11200.
  D-Galactarate <=> 5-Dehydro-4-deoxy-D-glucarate. D-Galactarate <=> 5-Dehydro-4-deoxy-D-glucarate + H2O (R05608, EC 4.2.1.42). Catalysed by L-talarate/galactarate dehydratase: JCQ34_00155.
  L-Allothreonine <=> Glycine. L-Allothreonine <=> Glycine + Acetaldehyde (R06171, EC 4.1.2.48). Catalysed by threonine aldolase: JCQ34_07990.
  (R,R)-Tartaric acid <=> 2-Hydroxy-3-oxosuccinate. (R,R)-Tartaric acid + NAD+ <=> 2-Hydroxy-3-oxosuccinate + NADH + H+ (R06180, EC 1.1.1.93). Catalysed by tartrate dehydrogenase/decarboxylase / D-malate dehydrogenase: JCQ34_17645.
  (R)-Lipoate <=> Lipoyl-AMP. ATP + (R)-Lipoate <=> Diphosphate + Lipoyl-AMP (R07770, EC 6.3.1.20). Catalysed by lipoate---protein ligase: JCQ34_09370, JCQ34_20485.
  2-Fluorobenzoate <=> 2-Fluorocyclohexadiene-cis,cis-1,2-diol-1-carboxylate. 2-Fluorobenzoate + NADH + H+ + Oxygen <=> 2-Fluorocyclohexadiene-cis,cis-1,2-diol-1-carboxylate + NAD+ (R08100, EC 1.14.12.10). Catalysed by benzoate/toluate 1,2-dioxygenase subunit alpha: benA; benzoate/toluate 1,2-dioxygenase subunit beta: benB.
  3-Fluorobenzoate <=> 5-Fluorocyclohexadiene-cis,cis-1,2-diol-1-carboxylate. 3-Fluorobenzoate + NADH + H+ + Oxygen <=> 5-Fluorocyclohexadiene-cis,cis-1,2-diol-1-carboxylate + NAD+ (R08109, EC 1.14.12.10). Catalysed by benzoate/toluate 1,2-dioxygenase subunit alpha: benA; benzoate/toluate 1,2-dioxygenase subunit beta: benB.
  5-Fluorocyclohexadiene-cis,cis-1,2-diol-1-carboxylate <=> 4-Fluorocatechol. 5-Fluorocyclohexadiene-cis,cis-1,2-diol-1-carboxylate + NAD+ <=> 4-Fluorocatechol + NADH + CO2 + H+ (R08112, EC 1.3.1.25). Catalysed by dihydroxycyclohexadiene carboxylate dehydrogenase: JCQ34_18045.
  4-Fluorocatechol <=> 3-Fluoro-cis,cis-muconate. 4-Fluorocatechol + Oxygen <=> 3-Fluoro-cis,cis-muconate (R08115, EC 1.13.11.1). Catalysed by catechol 1,2-dioxygenase: catA.
  4-Fluoromuconolactone <=> 2-Maleylacetate. 4-Fluoromuconolactone + H2O <=> 2-Maleylacetate + Hydrofluoric acid (R08121, EC 3.1.1.45). Catalysed by carboxymethylenebutenolidase: JCQ34_15515.
  4-Fluorobenzoate <=> 4-Fluorocyclohexadiene-cis,cis-1,2-diol-1-carboxylate. 4-Fluorobenzoate + NADH + H+ + Oxygen <=> 4-Fluorocyclohexadiene-cis,cis-1,2-diol-1-carboxylate + NAD+ (R08110, EC 1.14.12.10). Catalysed by benzoate/toluate 1,2-dioxygenase subunit alpha: benA; benzoate/toluate 1,2-dioxygenase subunit beta: benB.
  4-Fluorocyclohexadiene-cis,cis-1,2-diol-1-carboxylate <=> 4-Fluorocatechol. 4-Fluorocyclohexadiene-cis,cis-1,2-diol-1-carboxylate + NAD+ <=> 4-Fluorocatechol + NADH + CO2 + H+ (R08113, EC 1.3.1.25). Catalysed by dihydroxycyclohexadiene carboxylate dehydrogenase: JCQ34_18045.
  1D-chiro-Inositol <=> 1-Keto-D-chiro-inositol. 1D-chiro-Inositol + NAD+ <=> 1-Keto-D-chiro-inositol + NADH + H+ (R09951, EC 1.1.1.369). Catalysed by myo-inositol 2-dehydrogenase / D-chiro-inositol 1-dehydrogenase: JCQ34_04035, JCQ34_04435.
  Linamarin <=> Acetone cyanohydrin. Linamarin + H2O <=> Acetone cyanohydrin + beta-D-Glucose (R10040, EC 3.2.1.21). Catalysed by beta-glucosidase: JCQ34_17545; beta-glucosidase: JCQ34_13570, JCQ34_16300.
  (S)-2-Aminobutanoate <=> 2-Oxobutanoate. (S)-2-Aminobutanoate + 2-Oxoglutarate <=> 2-Oxobutanoate + L-Glutamate (R10991, EC 2.6.1.42). Catalysed by branched-chain amino acid aminotransferase: JCQ34_11420.
  (R)-Lipoate <=> Enzyme N6-(lipoyl)lysine. ATP + (R)-Lipoate + [Lipoyl-carrier protein]-L-lysine <=> Protein N6-(lipoyl)lysine + AMP + Diphosphate (R11143, EC 6.3.1.20). Catalysed by lipoate---protein ligase: JCQ34_09370, JCQ34_20485.
  (R)-Lipoate <=> Lipoylprotein. ATP + (R)-Lipoate + Glycine cleavage system H <=> Lipoylprotein + AMP + Diphosphate (R12433, EC 6.3.1.20). Catalysed by lipoate---protein ligase: JCQ34_09370, JCQ34_20485.
  Dihydrolipoate <=> Dihydrolipoyl-AMP. ATP + Dihydrolipoate <=> Dihydrolipoyl-AMP + Diphosphate (R12434). Catalysed by lipoate---protein ligase: JCQ34_09370, JCQ34_20485.
  Daidzin <=> Daidzein. Daidzin + H2O <=> Daidzein + beta-D-Glucose (R13051, EC 3.2.1.21). Catalysed by beta-glucosidase: JCQ34_17545; beta-glucosidase: JCQ34_13570, JCQ34_16300.
  Acyl-[acyl-carrier protein] + Malonyl-[acyl-carrier protein] <=> 3-Oxoacyl-[acyl-carrier protein] + CO2 + Acyl-carrier protein (R02768, EC 2.3.1.179). Catalysed by 3-oxoacyl-[acyl-carrier-protein] synthase II: JCQ34_01235, fabF.

## Other genes on the map
  atpB (JCQ34_11805): F-type H+-transporting ATPase subunit a [K02108]
  atpE (JCQ34_11800): F-type H+-transporting ATPase subunit c [K02110]
  JCQ34_11785: F0F1 ATP synthase subunit alpha [K02111; EC 7.1.2.2, 7.2.2.1]
  atpD (JCQ34_11775): F0F1 ATP synthase subunit beta [K02112; EC 7.1.2.2, 7.2.2.1]
  JCQ34_11770: F0F1 ATP synthase subunit epsilon [K02114]
  ctaD (JCQ34_09775): cytochrome c oxidase subunit I [K02274; EC 7.1.1.9]
  ctaD (JCQ34_15265): cytochrome c oxidase subunit I [K02274; EC 7.1.1.9]
  coxB (JCQ34_09780): cytochrome c oxidase subunit II [K02275; EC 7.1.1.9]
  JCQ34_15260: cytochrome c oxidase subunit II [K02275; EC 7.1.1.9]
  JCQ34_09740: heme-copper oxidase subunit III [K02276; EC 7.1.1.9]
  JCQ34_04335: RbsD/FucU family protein [K02431; EC 5.1.3.29]
  nagB (JCQ34_11690): glucosamine-6-phosphate deaminase [K02564; EC 3.5.99.6]
  JCQ34_07550: penicillin-binding protein 2 [K03587; EC 3.4.16.4]
  JCQ34_03375: NAD(P)/FAD-dependent oxidoreductase [K03885; EC 1.6.5.9]
  JCQ34_05705: FAD-dependent oxidoreductase [K03885; EC 1.6.5.9]
  JCQ34_19805: cytochrome bc complex cytochrome b subunit [K03887; EC 7.1.1.8]
  JCQ34_09745: c-type cytochrome [K03889; EC 7.1.1.8]
  JCQ34_09750: Rieske 2Fe-2S domain-containing protein [K03890; EC 7.1.1.8]
  JCQ34_09755: ubiquinol-cytochrome c reductase cytochrome b subunit [K03891; EC 7.1.1.8]
  JCQ34_00120: penicillin-binding protein A [K05364]
  dacB (JCQ34_01015): D-alanyl-D-alanine carboxypeptidase/D-alanyl-D-alanine-endopeptidase [K07259; EC 3.4.16.4, 3.4.21.-]
  JCQ34_13250: M15 family metallopeptidase [K07260; EC 3.4.17.14]
  JCQ34_19080: aminomethyl transferase family protein [K15066; EC 2.1.1.341]
  JCQ34_19110: aminomethyltransferase family protein [K15066; EC 2.1.1.341]
  JCQ34_20340: phosphoesterase [K21302; EC 3.1.3.64]
  JCQ34_16370: acyl-CoA desaturase [K22769; EC 1.14.19.-]
  JCQ34_08720: glucose 1-dehydrogenase [K22969; EC 1.1.1.47]
  JCQ34_09770: cytochrome c oxidase subunit 4 [K27109; EC 7.1.1.9]

The pathway described above: Metabolic pathways - Pseudarthrobacter defluvii
KEGG pathway pdel01100

## Modules complete in this genome
  Valine/isoleucine biosynthesis, pyruvate => valine / 2-oxobutanoate => isoleucine (M00019)
  Serine biosynthesis, glycerate-3P => serine (M00020)
  Cysteine biosynthesis, serine => cysteine (M00021)
  Shikimate pathway, phosphoenolpyruvate + erythrose-4P => chorismate (M00022)
  GABA (gamma-Aminobutyrate) shunt (M00027)
  Tetrahydrofolate biosynthesis, GTP => THF (M00126)
  C10-C20 isoprenoid biosynthesis, bacteria (M00364)
  C10-C20 isoprenoid biosynthesis, archaea (M00365)
  Histidine biosynthesis, PRPP => histidine (M00026)
  Ornithine biosynthesis, glutamate => ornithine (M00028)
  De novo purine biosynthesis, PRPP + glutamine => IMP (M00048)
  Adenine ribonucleotide biosynthesis, IMP => ADP,ATP (M00049)
  Guanine ribonucleotide biosynthesis, IMP => GDP,GTP (M00050)
  Pyrimidine ribonucleotide biosynthesis, UMP => UDP/UTP,CDP/CTP (M00052)
  Deoxyribonucleotide biosynthesis, ADP/GDP/CDP/UDP => dATP/dGTP/dCTP/dUTP (M00053)
  beta-Oxidation, acyl-CoA synthesis (M00086)
  Glucuronate degradation, glucuronate => pyruvate + glyceraldehyde-3P (M00061)
  C1-unit interconversion, prokaryotes (M00140)
  Histidine degradation, histidine => N-formiminoglutamate => glutamate (M00045)
  Succinate dehydrogenase, prokaryotes (M00149)
  Citrate cycle, first carbon oxidation, oxaloacetate => 2-oxoglutarate (M00010)
  Citrate cycle, second carbon oxidation, 2-oxoglutarate => oxaloacetate (M00011)
  Glycolysis, core module involving three-carbon compounds (M00002)
  Gluconeogenesis, oxaloacetate => fructose-6P (M00003)
  Pentose phosphate pathway (Pentose phosphate cycle) (M00004)
  PRPP biosynthesis, ribose-5P => PRPP (M00005)
  Pentose phosphate pathway, oxidative phase, glucose-6P => ribulose-5P (M00006)
  Glycolysis (Embden-Meyerhof pathway), glucose => pyruvate (M00001)
  NAD biosynthesis, aspartate => quinolinate => NAD (M00115)
  Pentose phosphate pathway, non-oxidative phase, fructose-6P => ribose-5P (M00007)
  Citrate cycle (TCA cycle, Krebs cycle) (M00009)
  Proline biosynthesis, glutamate => proline (M00015)
  Lysine biosynthesis, succinyl-DAP pathway, aspartate => lysine (M00016)
  Threonine biosynthesis, aspartate => homoserine => threonine (M00018)
  Coenzyme A biosynthesis, pantothenate => CoA (M00120)
  C5 isoprenoid biosynthesis, non-mevalonate pathway (M00096)
  Cytochrome bc1 complex respiratory unit (M00151)
  Cytochrome c oxidase, prokaryotes (M00155)
  UDP-Glc biosynthesis, Glc => UDP-Glc (M00549)
  Betaine biosynthesis, choline => betaine (M00555)
  Glycine cleavage system (M00621)
  Galactose degradation, Leloir pathway, galactose => alpha-D-glucose-1P (M00632)
  UDP-Gal biosynthesis, Gal => UDP-Gal (M00554)
  Dissimilatory nitrate reduction, nitrate => ammonia (M00530)
  Benzoate degradation, benzoate => catechol / methylbenzoate => methylcatechol (M00551)
  Isoleucine biosynthesis, threonine => 2-oxobutanoate => isoleucine (M00570)
  F-type ATPase, prokaryotes and chloroplasts (M00157)
  Phosphate acetyltransferase-acetate kinase pathway, acetyl-CoA => acetate (M00579)
  Leucine biosynthesis, 2-oxoisovalerate => 2-oxoisocaproate (M00432)
  Pyruvate oxidation, pyruvate => acetyl-CoA (M00307)
  Arginine biosynthesis, ornithine => arginine (M00844)
  Siroheme biosynthesis, glutamyl-tRNA => siroheme (M00846)
  Glycogen degradation, glycogen => glucose-6P (M00855)
  dTDP-L-Rha biosynthesis, Glc-1P => dTDP-L-Rha (M00793)
  Lipoic acid biosynthesis, plants and bacteria, octanoyl-ACP => dihydrolipoyl-E2/H (M00881)
  Pyrimidine deoxyribonucleotide biosynthesis, UDP => dTTP (M00938)
  Betaine degradation, bacteria, betaine => pyruvate (M00975)
  Proline degradation, proline => glutamate (M00970)
  UDP-GlcNAc biosynthesis, prokaryotes, Fru-6P => UDP-GlcNAc (M00909)
  Pyridoxal phosphate biosynthesis, R5P + glyceraldehyde-3P + glutamine => pyridoxal-P (M00916)
  UDP-MurNAc biosynthesis, Fru-6P => UDP-MurNAc (M00995)
  UDP-Galf biosynthesis, UDP-Glc => UDP-Galf (M01004)
  Methylcitrate cycle (M00982)
  GDP-Man biosynthesis, Fru-6P => GDP-Man (M01000)

## Related pathways
  Glycolysis / Gluconeogenesis; Citrate cycle (TCA cycle); Pentose phosphate pathway; Pentose and glucuronate interconversions; Fructose and mannose metabolism; Galactose metabolism; Ascorbate and aldarate metabolism; Fatty acid biosynthesis; Fatty acid degradation; Ubiquinone and other terpenoid-quinone biosynthesis; Oxidative phosphorylation; Arginine biosynthesis; Purine metabolism; Pyrimidine metabolism; Alanine, aspartate and glutamate metabolism; Glycine, serine and threonine metabolism; Monobactam biosynthesis; Cysteine and methionine metabolism; Valine, leucine and isoleucine degradation; Valine, leucine and isoleucine biosynthesis; Lysine biosynthesis; Lysine degradation; Penicillin and cephalosporin biosynthesis; Arginine and proline metabolism; Carbapenem biosynthesis; Histidine metabolism; Tyrosine metabolism; Phenylalanine metabolism; Chlorocyclohexane and chlorobenzene degradation; Benzoate degradation; Fluorobenzoate degradation; Tryptophan metabolism; Phenylalanine, tyrosine and tryptophan biosynthesis; Novobiocin biosynthesis; beta-Alanine metabolism; Taurine and hypotaurine metabolism; Selenocompound metabolism; Cyanoamino acid metabolism; D-Amino acid metabolism; Glutathione metabolism; Starch and sucrose metabolism; Other glycan degradation; Other types of O-glycan biosynthesis; Mannose type O-glycan biosynthesis; Amino sugar and nucleotide sugar metabolism; Streptomycin biosynthesis; Polyketide sugar unit biosynthesis; Acarbose and validamycin biosynthesis; Lipopolysaccharide biosynthesis; O-Antigen nucleotide sugar biosynthesis; O-Antigen repeat unit biosynthesis; Exopolysaccharide biosynthesis; Peptidoglycan biosynthesis; Teichoic acid biosynthesis; Glycerolipid metabolism; Inositol phosphate metabolism; Glycerophospholipid metabolism; alpha-Linolenic acid metabolism; Sphingolipid metabolism; Pyruvate metabolism; Xylene degradation; Toluene degradation; Polycyclic aromatic hydrocarbon degradation; Chloroalkane and chloroalkene degradation; Naphthalene degradation; Aminobenzoate degradation; Glyoxylate and dicarboxylate metabolism; Nitrotoluene degradation; Propanoate metabolism; Styrene degradation; Butanoate metabolism; C5-Branched dibasic acid metabolism; One carbon pool by folate; Methane metabolism; Carbon fixation by Calvin cycle; Other carbon fixation pathways; Thiamine metabolism; Riboflavin metabolism; Vitamin B6 metabolism; Nicotinate and nicotinamide metabolism; Pantothenate and CoA biosynthesis; Biotin metabolism; Lipoic acid metabolism; Folate biosynthesis; Atrazine degradation; Porphyrin metabolism; Terpenoid backbone biosynthesis; Pinene, camphor and geraniol degradation; Nitrogen metabolism; Sulfur metabolism; Caprolactam degradation; Degradation of flavonoids; Biosynthesis of various plant secondary metabolites; Biosynthesis of unsaturated fatty acids; Biosynthesis of siderophore group nonribosomal peptides
